A KEGG organism pathway
Organism: Bradyrhizobium genosp. A (Prokaryotes > Bacteria > Alphaproteobacteria > Bradyrhizobium)
The steps and any description are KEGG's general ones. This genome's genes are matched to them by orthology.
Only part of this genome's gene assignments is listed here.

## Reaction sequence 1 (genes listed for only part of it)
1. Pyruvate => (S)-2-Acetolactate. (S)-2-Acetolactate + CO2 <=> 2 Pyruvate (R00226, EC 2.2.1.6). Catalysed by acetolactate synthase I/III small subunit: ilvN (ACP2YP_29950).
2. (S)-2-Acetolactate <=> 3-Hydroxy-3-methyl-2-oxobutanoic acid (R05071, EC 1.1.1.86). Catalysed by ketol-acid reductoisomerase: ilvC (ACP2YP_29930).
3. 3-Hydroxy-3-methyl-2-oxobutanoic acid => (R)-2,3-Dihydroxy-3-methylbutanoate. (R)-2,3-Dihydroxy-3-methylbutanoate + NADP+ <=> 3-Hydroxy-3-methyl-2-oxobutanoic acid + NADPH + H+ (R04440, EC 1.1.1.86). Catalysed by ketol-acid reductoisomerase: ilvC.
* Alternative to steps 2-3: (S)-2-Acetolactate => (R)-2,3-Dihydroxy-3-methylbutanoate. (R)-2,3-Dihydroxy-3-methylbutanoate + NADP+ <=> (S)-2-Acetolactate + NADPH + H+ (R04439, EC 1.1.1.86). Catalysed by ketol-acid reductoisomerase: ilvC.
4. (R)-2,3-Dihydroxy-3-methylbutanoate => 3-Methyl-2-oxobutanoic acid. (R)-2,3-Dihydroxy-3-methylbutanoate <=> 3-Methyl-2-oxobutanoic acid + H2O (R04441, EC 4.2.1.9). Catalysed by dihydroxy-acid dehydratase: ilvD (ACP2YP_20205), ilvD (ACP2YP_21250), ilvD (ACP2YP_28050).
5. 3-Methyl-2-oxobutanoic acid <=> L-Valine. Reaction R01214.
6. New starting compound: 2-Oxobutanoate => (S)-2-Aceto-2-hydroxybutanoate. Pyruvate + 2-Oxobutanoate <=> (S)-2-Aceto-2-hydroxybutanoate + CO2 (R08648, EC 2.2.1.6). Catalysed by acetolactate synthase I/III small subunit: ilvN.
7. (S)-2-Aceto-2-hydroxybutanoate <=> (R)-3-Hydroxy-3-methyl-2-oxopentanoate (R05069, EC 1.1.1.86). Catalysed by ketol-acid reductoisomerase: ilvC.
8. (R)-3-Hydroxy-3-methyl-2-oxopentanoate => (R)-2,3-Dihydroxy-3-methylpentanoate. (R)-2,3-Dihydroxy-3-methylpentanoate + NADP+ <=> (R)-3-Hydroxy-3-methyl-2-oxopentanoate + NADPH + H+ (R05068, EC 1.1.1.86). Catalysed by ketol-acid reductoisomerase: ilvC.
9. (R)-2,3-Dihydroxy-3-methylpentanoate => (S)-3-Methyl-2-oxopentanoic acid. (R)-2,3-Dihydroxy-3-methylpentanoate <=> (S)-3-Methyl-2-oxopentanoic acid + H2O (R05070, EC 4.2.1.9). Catalysed by dihydroxy-acid dehydratase: ilvD.
10. (S)-3-Methyl-2-oxopentanoic acid <=> L-Isoleucine. Reaction R02199.

## Reaction sequence 2 (genes listed for only part of it)
1. L-Aspartate => 4-Phospho-L-aspartate. Reaction R00480.
2. 4-Phospho-L-aspartate => L-Aspartate 4-semialdehyde. L-Aspartate 4-semialdehyde + Orthophosphate + NADP+ <=> 4-Phospho-L-aspartate + NADPH + H+ (R02291, EC 1.2.1.11). Catalysed by aspartate-semialdehyde dehydrogenase: ACP2YP_20930.
3. L-Aspartate 4-semialdehyde => (2S,4S)-4-Hydroxy-2,3,4,5-tetrahydrodipicolinate. Reaction R10147.
4. (2S,4S)-4-Hydroxy-2,3,4,5-tetrahydrodipicolinate => 2,3,4,5-Tetrahydrodipicolinate. 2,3,4,5-Tetrahydrodipicolinate + NAD+ + H2O <=> (2S,4S)-4-Hydroxy-2,3,4,5-tetrahydrodipicolinate + NADH + H+ (R04198, EC 1.17.1.8). Catalysed by 4-hydroxy-tetrahydrodipicolinate reductase: dapB (ACP2YP_01135). Alternatively: 2,3,4,5-Tetrahydrodipicolinate + NADP+ + H2O <=> (2S,4S)-4-Hydroxy-2,3,4,5-tetrahydrodipicolinate + NADPH + H+ (R04199, EC 1.17.1.8). Catalysed by 4-hydroxy-tetrahydrodipicolinate reductase: dapB.
5. 2,3,4,5-Tetrahydrodipicolinate => N-Succinyl-2-L-amino-6-oxoheptanedioate. Succinyl-CoA + 2,3,4,5-Tetrahydrodipicolinate + H2O <=> CoA + N-Succinyl-2-L-amino-6-oxoheptanedioate (R04365, EC 2.3.1.117). Catalysed by 2,3,4,5-tetrahydropyridine-2,6-dicarboxylate N-succinyltransferase: dapD (ACP2YP_37440).
6. N-Succinyl-2-L-amino-6-oxoheptanedioate => N-Succinyl-LL-2,6-diaminoheptanedioate. N-Succinyl-LL-2,6-diaminoheptanedioate + 2-Oxoglutarate <=> N-Succinyl-2-L-amino-6-oxoheptanedioate + L-Glutamate (R04475, EC 2.6.1.17). Catalysed by acetylornithine/N-succinyldiaminopimelate aminotransferase: ACP2YP_20370.
7. N-Succinyl-LL-2,6-diaminoheptanedioate => LL-2,6-Diaminoheptanedioate. N-Succinyl-LL-2,6-diaminoheptanedioate + H2O <=> Succinate + LL-2,6-Diaminoheptanedioate (R02734, EC 3.5.1.18). Catalysed by succinyl-diaminopimelate desuccinylase: dapE (ACP2YP_37450).
8. LL-2,6-Diaminoheptanedioate <=> meso-2,6-Diaminoheptanedioate (R02735, EC 5.1.1.7). Catalysed by diaminopimelate epimerase: dapF (ACP2YP_02160).
9. meso-2,6-Diaminoheptanedioate => L-Lysine. meso-2,6-Diaminoheptanedioate <=> L-Lysine + CO2 (R00451, EC 4.1.1.20). Catalysed by diaminopimelate decarboxylase: lysA (ACP2YP_05165).

## Reaction sequence 3 (genes listed for only part of it)
1. 5-Phospho-alpha-D-ribose 1-diphosphate => 1-(5-Phospho-D-ribosyl)-ATP. 1-(5-Phospho-D-ribosyl)-ATP + Diphosphate <=> ATP + 5-Phospho-alpha-D-ribose 1-diphosphate (R01071, EC 2.4.2.17). Catalysed by ATP phosphoribosyltransferase: hisG (ACP2YP_06220).
2. 1-(5-Phospho-D-ribosyl)-ATP => Phosphoribosyl-AMP. 1-(5-Phospho-D-ribosyl)-ATP + H2O <=> Phosphoribosyl-AMP + Diphosphate (R04035, EC 3.6.1.31). Catalysed by phosphoribosyl-ATP pyrophosphohydrolase: ACP2YP_01275.
3. Phosphoribosyl-AMP => 5-(5-Phospho-D-ribosylaminoformimino)-1-(5-phosphoribosyl)-imidazole-4-carboxamide. Phosphoribosyl-AMP + H2O <=> 5-(5-Phospho-D-ribosylaminoformimino)-1-(5-phosphoribosyl)-imidazole-4-carboxamide (R04037, EC 3.5.4.19). Catalysed by phosphoribosyl-AMP cyclohydrolase: hisI (ACP2YP_25355).
4. 5-(5-Phospho-D-ribosylaminoformimino)-1-(5-phosphoribosyl)-imidazole-4-carboxamide => N-(5'-Phospho-D-1'-ribulosylformimino)-5-amino-1-(5''-phospho-D-ribosyl)-4-imidazolecarboxamide. Reaction R04640.
5. N-(5'-Phospho-D-1'-ribulosylformimino)-5-amino-1-(5''-phospho-D-ribosyl)-4-imidazolecarboxamide => D-erythro-1-(Imidazol-4-yl)glycerol 3-phosphate. N-(5'-Phospho-D-1'-ribulosylformimino)-5-amino-1-(5''-phospho-D-ribosyl)-4-imidazolecarboxamide + L-Glutamine <=> D-erythro-1-(Imidazol-4-yl)glycerol 3-phosphate + 1-(5'-Phosphoribosyl)-5-amino-4-imidazolecarboxamide + L-Glutamate (R04558, EC 4.3.2.10). Catalysed by imidazole glycerol-phosphate synthase subunit HisF: hisF (ACP2YP_01280); imidazole glycerol-phosphate synthase subunit HisH: hisH (ACP2YP_01290).
6. D-erythro-1-(Imidazol-4-yl)glycerol 3-phosphate => 3-(Imidazol-4-yl)-2-oxopropyl phosphate. Reaction R03457.
7. 3-(Imidazol-4-yl)-2-oxopropyl phosphate => L-Histidinol phosphate. L-Histidinol phosphate + 2-Oxoglutarate <=> 3-(Imidazol-4-yl)-2-oxopropyl phosphate + L-Glutamate (R03243, EC 2.6.1.9). Catalysed by histidinol-phosphate aminotransferase: hisC (ACP2YP_05235), hisC (ACP2YP_24230), hisC (ACP2YP_33395).
8. L-Histidinol phosphate => L-Histidinol. L-Histidinol phosphate + H2O <=> L-Histidinol + Orthophosphate (R03013, EC 3.1.3.15). Catalysed by histidinol-phosphatase: hisN (ACP2YP_05710).
9. L-Histidinol => L-Histidinal. L-Histidinol + NAD+ <=> L-Histidinal + NADH + H+ (R03012, EC 1.1.1.23). Catalysed by histidinol dehydrogenase: hisD (ACP2YP_36960).
10. L-Histidinal => L-Histidine. L-Histidinal + H2O + NAD+ <=> L-Histidine + NADH + H+ (R01163, EC 1.1.1.23). Catalysed by histidinol dehydrogenase: hisD.

## Reaction sequence 4 (genes listed for only part of it)
1. Glycerone phosphate <=> D-Glyceraldehyde 3-phosphate. D-Glyceraldehyde 3-phosphate <=> Glycerone phosphate (R01015, EC 5.3.1.1). Catalysed by triosephosphate isomerase (TIM): tpiA (ACP2YP_21455).
2. D-Glyceraldehyde 3-phosphate <=> 3-Phospho-D-glyceroyl phosphate. D-Glyceraldehyde 3-phosphate + Orthophosphate + NAD+ <=> 3-Phospho-D-glyceroyl phosphate + NADH + H+ (R01061, EC 1.2.1.12). Catalysed by glyceraldehyde 3-phosphate dehydrogenase (phosphorylating): gap (ACP2YP_35555).
3. 3-Phospho-D-glyceroyl phosphate <=> 3-Phospho-D-glycerate. Reaction R01512.
4. 3-Phospho-D-glycerate <=> 2-Phospho-D-glycerate. 2-Phospho-D-glycerate <=> 3-Phospho-D-glycerate (R01518, EC 5.4.2.11). Catalysed by 2,3-bisphosphoglycerate-dependent phosphoglycerate mutase: ACP2YP_01130.
5. 2-Phospho-D-glycerate <=> Phosphoenolpyruvate. 2-Phospho-D-glycerate <=> Phosphoenolpyruvate + H2O (R00658, EC 4.2.1.11). Catalysed by enolase 1/2/3: eno (ACP2YP_21390).
6. Phosphoenolpyruvate => Pyruvate. ATP + Pyruvate <=> ADP + Phosphoenolpyruvate (R00200, EC 2.7.1.40). Catalysed by pyruvate kinase: pyk (ACP2YP_07540).

## Reaction sequence 5 (genes listed for only part of it)
1. Phosphoenolpyruvate + D-Erythrose 4-phosphate => 2-Dehydro-3-deoxy-D-arabino-heptonate 7-phosphate. Reaction R01826.
2. 2-Dehydro-3-deoxy-D-arabino-heptonate 7-phosphate => 3-Dehydroquinate. 2-Dehydro-3-deoxy-D-arabino-heptonate 7-phosphate <=> 3-Dehydroquinate + Orthophosphate (R03083, EC 4.2.3.4). Catalysed by 3-dehydroquinate synthase: aroB (ACP2YP_03175).
3. 3-Dehydroquinate => 3-Dehydroshikimate. 3-Dehydroquinate <=> 3-Dehydroshikimate + H2O (R03084, EC 4.2.1.10). Catalysed by 3-dehydroquinate dehydratase II: aroQ (ACP2YP_18885).
4. 3-Dehydroshikimate => Shikimate. Reaction R02413.
5. Shikimate => Shikimate 3-phosphate. Reaction R02412.
6. Shikimate 3-phosphate => 5-O-(1-Carboxyvinyl)-3-phosphoshikimate. Phosphoenolpyruvate + Shikimate 3-phosphate <=> Orthophosphate + 5-O-(1-Carboxyvinyl)-3-phosphoshikimate (R03460, EC 2.5.1.19). Catalysed by 3-phosphoshikimate 1-carboxyvinyltransferase: aroA (ACP2YP_00440).
7. 5-O-(1-Carboxyvinyl)-3-phosphoshikimate => Chorismate. 5-O-(1-Carboxyvinyl)-3-phosphoshikimate <=> Chorismate + Orthophosphate (R01714, EC 4.2.3.5). Catalysed by chorismate synthase: aroC (ACP2YP_10805).

## Reaction sequence 6 (genes listed for only part of it)
1. L-Glutamate => N-Acetyl-L-glutamate. Reaction R00259.
2. N-Acetyl-L-glutamate => N-Acetyl-L-glutamate 5-phosphate. ATP + N-Acetyl-L-glutamate <=> ADP + N-Acetyl-L-glutamate 5-phosphate (R02649, EC 2.7.2.8). Catalysed by acetylglutamate kinase: argB (ACP2YP_37425).
3. N-Acetyl-L-glutamate 5-phosphate => N-Acetyl-L-glutamate 5-semialdehyde. N-Acetyl-L-glutamate 5-semialdehyde + Orthophosphate + NADP+ <=> N-Acetyl-L-glutamate 5-phosphate + NADPH + H+ (R03443, EC 1.2.1.38). Catalysed by N-acetyl-gamma-glutamyl-phosphate reductase: argC (ACP2YP_19155).
4. N-Acetyl-L-glutamate 5-semialdehyde => N-Acetylornithine. N-Acetylornithine + 2-Oxoglutarate <=> N-Acetyl-L-glutamate 5-semialdehyde + L-Glutamate (R02283, EC 2.6.1.11). Catalysed by acetylornithine/N-succinyldiaminopimelate aminotransferase: ACP2YP_20370.
5. N-Acetylornithine => L-Ornithine. Reaction R00669 or R02282.

## Reaction sequence 7 (genes listed for only part of it)
1. D-Fructose 6-phosphate + D-Glyceraldehyde 3-phosphate <=> D-Erythrose 4-phosphate + D-Xylulose 5-phosphate (R01067, EC 2.2.1.1). Catalysed by transketolase: tkt (ACP2YP_10515), tkt (ACP2YP_35550).
2. D-Erythrose 4-phosphate + D-Fructose 6-phosphate <=> Sedoheptulose 7-phosphate + D-Glyceraldehyde 3-phosphate. Reaction R08575.
3. Sedoheptulose 7-phosphate + D-Glyceraldehyde 3-phosphate <=> D-Ribose 5-phosphate + D-Xylulose 5-phosphate (R01641, EC 2.2.1.1). Catalysed by transketolase: tkt.
4. D-Xylulose 5-phosphate <=> D-Ribulose 5-phosphate. Reaction R01529.
5. D-Ribulose 5-phosphate <=> D-Ribose 5-phosphate. D-Ribose 5-phosphate <=> D-Ribulose 5-phosphate (R01056, EC 5.3.1.6). Catalysed by ribose 5-phosphate isomerase A: rpiA (ACP2YP_16430).

## Reaction sequence 8
1. Carbamoyl phosphate + L-Ornithine => L-Citrulline. Carbamoyl phosphate + L-Ornithine <=> Orthophosphate + L-Citrulline (R01398, EC 2.1.3.3). Catalysed by ornithine carbamoyltransferase: argF (ACP2YP_38090).
2. L-Citrulline + L-Aspartate => N-(L-Arginino)succinate. ATP + L-Citrulline + L-Aspartate <=> AMP + Diphosphate + N-(L-Arginino)succinate (R01954, EC 6.3.4.5). Catalysed by argininosuccinate synthase: argG (ACP2YP_01935).
3. N-(L-Arginino)succinate => L-Arginine + Fumarate. N-(L-Arginino)succinate <=> Fumarate + L-Arginine (R01086, EC 4.3.2.1). Catalysed by argininosuccinate lyase: argH (ACP2YP_05155).

## Reaction sequence 9 (genes listed for only part of it)
1. L-Glutamate => L-Glutamyl 5-phosphate. ATP + L-Glutamate <=> ADP + L-Glutamyl 5-phosphate (R00239, EC 2.7.2.11). Catalysed by glutamate 5-kinase: proB (ACP2YP_02410).
2. L-Glutamyl 5-phosphate => L-Glutamate 5-semialdehyde. Reaction R03313.
3. L-Glutamate 5-semialdehyde => (S)-1-Pyrroline-5-carboxylate. L-Glutamate 5-semialdehyde <=> (S)-1-Pyrroline-5-carboxylate + H2O (R03314). Non-enzymatic.
4. (S)-1-Pyrroline-5-carboxylate => L-Proline. L-Proline + NADP+ <=> (S)-1-Pyrroline-5-carboxylate + NADPH + H+ (R01251, EC 1.5.1.2). Catalysed by pyrroline-5-carboxylate reductase: proC (ACP2YP_06545).

## Reaction sequence 10 (genes listed for only part of it)
1. Pyruvate => (R)-2-Methylmalate. Reaction R07399.
2. (R)-2-Methylmalate => 2-Methylmaleate. (R)-2-Methylmalate <=> 2-Methylmaleate + H2O (R03896, EC 4.2.1.35). Catalysed by 3-isopropylmalate/(R)-2-methylmalate dehydratase large subunit: leuC (ACP2YP_02115), leuC (ACP2YP_17555), leuC (ACP2YP_33145); 3-isopropylmalate/(R)-2-methylmalate dehydratase small subunit: leuD (ACP2YP_02090), leuD (ACP2YP_17550), leuD (ACP2YP_33150).
3. 2-Methylmaleate => D-erythro-3-Methylmalate. 2-Methylmaleate + H2O <=> D-erythro-3-Methylmalate (R03898, EC 4.2.1.35). Catalysed by 3-isopropylmalate/(R)-2-methylmalate dehydratase large subunit: leuC; 3-isopropylmalate/(R)-2-methylmalate dehydratase small subunit: leuD.
4. D-erythro-3-Methylmalate => 2-Oxobutanoate. 2-Oxobutanoate + CO2 + NADH + H+ <=> D-erythro-3-Methylmalate + NAD+ (R00994, EC 1.1.1.85). Catalysed by 3-isopropylmalate dehydrogenase: leuB (ACP2YP_02025).

## Reaction sequence 11 (genes listed for only part of it)
1. 3-Phospho-D-glycerate <=> 3-Phosphonooxypyruvate. 3-Phospho-D-glycerate + NAD+ <=> 3-Phosphonooxypyruvate + NADH + H+ (R01513, EC 1.1.1.95). Catalysed by D-3-phosphoglycerate dehydrogenase / 2-oxoglutarate reductase: ACP2YP_14725.
2. 3-Phosphonooxypyruvate <=> O-Phospho-L-serine. Reaction R04173.
3. O-Phospho-L-serine => L-Serine. O-Phospho-L-serine + H2O <=> L-Serine + Orthophosphate (R00582, EC 3.1.3.3). Catalysed by phosphoserine phosphatase: serB (ACP2YP_29965).

## Further reactions
* L-Homoserine => O-Succinyl-L-homoserine. Succinyl-CoA + L-Homoserine <=> CoA + O-Succinyl-L-homoserine (R01777, EC 2.3.1.46). Catalysed by homoserine O-acetyltransferase/O-succinyltransferase: ACP2YP_04815, ACP2YP_30880; homoserine O-succinyltransferase/O-acetyltransferase: metA (ACP2YP_02935).
* L-Cystathionine => L-Homocysteine. L-Cystathionine + H2O <=> L-Homocysteine + Ammonia + Pyruvate (R01286, EC 4.4.1.13). Catalysed by cysteine-S-conjugate beta-lyase: metC (ACP2YP_19700), metC (ACP2YP_33415).
* L-Homocysteine => L-Methionine. 5-Methyltetrahydrofolate + L-Homocysteine <=> Tetrahydrofolate + L-Methionine (R00946, EC 2.1.1.13). Catalysed by 5-methyltetrahydrofolate--homocysteine methyltransferase: metH (ACP2YP_36090).
* L-Threonine => 2-Oxobutanoate. L-Threonine <=> 2-Oxobutanoate + Ammonia (R00996, EC 4.3.1.19). Catalysed by threonine dehydratase: ACP2YP_21120.
* L-Methionine => S-Adenosyl-L-methionine. Orthophosphate + Diphosphate + S-Adenosyl-L-methionine <=> ATP + L-Methionine + H2O (R00177, EC 2.5.1.6). Catalysed by S-adenosylmethionine synthetase: metK (ACP2YP_27410).
* Indoleglycerol phosphate => L-Tryptophan. L-Serine + Indoleglycerol phosphate <=> L-Tryptophan + D-Glyceraldehyde 3-phosphate + H2O (R02722, EC 4.2.1.20). Catalysed by tryptophan synthase alpha chain: trpA (ACP2YP_00400).
* L-Arginine => L-Ornithine + Urea. L-Arginine + H2O <=> L-Ornithine + Urea (R00551, EC 3.5.3.1). Catalysed by arginase: rocF (ACP2YP_28220).
* O-Phospho-L-homoserine => L-Threonine. O-Phospho-L-homoserine + H2O <=> L-Threonine + Orthophosphate (R01466, EC 4.2.3.1). Catalysed by threonine synthase: ACP2YP_21335.
* D-Fructose 1,6-bisphosphate <=> D-Glyceraldehyde 3-phosphate. D-Fructose 1,6-bisphosphate <=> Glycerone phosphate + D-Glyceraldehyde 3-phosphate (R01068, EC 4.1.2.13). Catalysed by fructose-bisphosphate aldolase, class II: fba (ACP2YP_10520), fba (ACP2YP_35565).
* Phenylpyruvate => L-Phenylalanine. L-Phenylalanine + 2-Oxoglutarate <=> Phenylpyruvate + L-Glutamate (R00694, EC 2.6.1.1, 2.6.1.9). Catalysed by aspartate aminotransferase: ACP2YP_31580, ACP2YP_32565, ACP2YP_33530, ACP2YP_33645, ACP2YP_33770; histidinol-phosphate aminotransferase: hisC.
* 3-(4-Hydroxyphenyl)pyruvate => L-Tyrosine. L-Tyrosine + 2-Oxoglutarate <=> 3-(4-Hydroxyphenyl)pyruvate + L-Glutamate (R00734, EC 2.6.1.1, 2.6.1.9). Catalysed by aspartate aminotransferase: ACP2YP_31580, ACP2YP_32565, ACP2YP_33530, ACP2YP_33645, ACP2YP_33770; histidinol-phosphate aminotransferase: hisC.
* Citrate <=> Isocitrate (R01324, EC 4.2.1.3). Catalysed by aconitate hydratase A / 2-methylisocitrate dehydratase: acnA (ACP2YP_02220).
* D-Ribose 5-phosphate => 5-Phospho-alpha-D-ribose 1-diphosphate. ATP + D-Ribose 5-phosphate <=> AMP + 5-Phospho-alpha-D-ribose 1-diphosphate (R01049, EC 2.7.6.1). Catalysed by ribose-phosphate pyrophosphokinase: ACP2YP_06600.
* L-Aspartate 4-semialdehyde => L-2,4-Diaminobutanoate. L-Glutamate + L-Aspartate 4-semialdehyde <=> 2-Oxoglutarate + L-2,4-Diaminobutanoate (R06977, EC 2.6.1.76). Catalysed by diaminobutyrate-2-oxoglutarate transaminase: ectB (ACP2YP_34295).
* 3-Methyl-2-oxobutanoic acid => alpha-Isopropylmalate. alpha-Isopropylmalate + CoA <=> Acetyl-CoA + 3-Methyl-2-oxobutanoic acid + H2O (R01213, EC 2.3.3.13). Catalysed by 2-isopropylmalate synthase: ACP2YP_29605.
* alpha-Isopropylmalate => (2R,3S)-3-Isopropylmalate. (2R,3S)-3-Isopropylmalate <=> alpha-Isopropylmalate (R10170, EC 4.2.1.33). Catalysed by 3-isopropylmalate/(R)-2-methylmalate dehydratase large subunit: leuC; 3-isopropylmalate/(R)-2-methylmalate dehydratase small subunit: leuD.
* (2R,3S)-3-Isopropylmalate => 4-Methyl-2-oxopentanoate. (2R,3S)-3-Isopropylmalate + NAD+ <=> 4-Methyl-2-oxopentanoate + CO2 + NADH + H+ (R10052, EC 1.1.1.85). Catalysed by 3-isopropylmalate dehydrogenase: leuB.
* L-Aspartate <=> Oxaloacetate. L-Aspartate + 2-Oxoglutarate <=> Oxaloacetate + L-Glutamate (R00355, EC 2.6.1.1). Catalysed by aspartate aminotransferase: ACP2YP_31580, ACP2YP_32565, ACP2YP_33530, ACP2YP_33645, ACP2YP_33770.
* L-Glutamine => L-Glutamate. 2 L-Glutamate + NADP+ <=> L-Glutamine + 2-Oxoglutarate + NADPH + H+ (R00114, EC 1.4.1.13). Catalysed by glutamate synthase (NADPH) large chain: gltB (ACP2YP_05650).
* Glycine <=> L-Serine. 5,10-Methylenetetrahydrofolate + Glycine + H2O <=> Tetrahydrofolate + L-Serine (R00945, EC 2.1.2.1). Catalysed by glycine hydroxymethyltransferase: glyA (ACP2YP_22515).
* L-Serine => Pyruvate. L-Serine <=> Pyruvate + Ammonia (R00220, EC 4.3.1.19). Catalysed by threonine dehydratase: ACP2YP_21120.
* (S)-1-Pyrroline-5-carboxylate => L-Proline. L-Proline + NAD+ <=> (S)-1-Pyrroline-5-carboxylate + NADH + H+ (R01248, EC 1.5.1.2). Catalysed by pyrroline-5-carboxylate reductase: proC.
* L-Histidinol => L-Histidine. L-Histidinol + 2 NAD+ + H2O <=> L-Histidine + 2 NADH + 2 H+ (R01158, EC 1.1.1.23). Catalysed by histidinol dehydrogenase: hisD.

Name of this pathway: Biosynthesis of amino acids - Bradyrhizobium genosp. A
KEGG pathway bgea01230
Class: Pathway map

## Modules complete in this genome
* Valine/isoleucine biosynthesis, pyruvate => valine / 2-oxobutanoate => isoleucine (M00019)
* Shikimate pathway, phosphoenolpyruvate + erythrose-4P => chorismate (M00022)
* Tryptophan biosynthesis, chorismate => tryptophan (M00023)
* Histidine biosynthesis, PRPP => histidine (M00026)
* Ornithine biosynthesis, glutamate => ornithine (M00028)
* Citrate cycle, first carbon oxidation, oxaloacetate => 2-oxoglutarate (M00010)
* Glycolysis, core module involving three-carbon compounds (M00002)
* PRPP biosynthesis, ribose-5P => PRPP (M00005)
* Pentose phosphate pathway, non-oxidative phase, fructose-6P => ribose-5P (M00007)
* Proline biosynthesis, glutamate => proline (M00015)
* Lysine biosynthesis, succinyl-DAP pathway, aspartate => lysine (M00016)
* Isoleucine biosynthesis, threonine => 2-oxobutanoate => isoleucine (M00570)
* Leucine biosynthesis, 2-oxoisovalerate => 2-oxoisocaproate (M00432)
* Arginine biosynthesis, ornithine => arginine (M00844)
